Glycerophospholipid metabolism in Coprococcus eutactus ATCC 27759
Subsystem of EMBL GEMs Coprococcus eutactus ATCC 27759, a genome-scale metabolic model of Coprococcus eutactus ATCC 27759. It holds 103 reactions and 14 genes.
The model file names no subsystems; reactions are grouped by the subsystem or pathway that their identifiers have in BiGG, VMH, KEGG or MetaCyc, so a group may be only a fragment of its pathway.

1. 2-acyl-glycerophospho-ethanolamine acyltransferase (n-C12:0) (2AGPEAT120)
   2-Acyl-sn-glycero-3-phosphoethanolamine (n-C12:0) + ATP + Dodecanoate (n-C12:0) -> AMP + Phosphatidylethanolamine (didodecanoyl, n-C12:0) + Diphosphate  (cytosol)

2. 2-acyl-glycerophospho-ethanolamine acyltransferase (n-C14:1) (2AGPEAT141)
   2-Acyl-sn-glycero-3-phosphoethanolamine (n-C14:1) + ATP + Tetradecenoate (n-C14:1) -> AMP + Phosphatidylethanolamine (ditetradec-7-enoyl, n-C14:1) + Diphosphate  (cytosol)

3. Acyl-(acyl carrier protein):phosphate acyltransferase (C14:0) (ACPPAT140)
   H+ + Myristoyl-ACP (n-C14:0ACP) + Phosphate -> Acyl carrier protein + Tetradecanoyl-phosphate (n-C14:0)  (cytosol)

4. Acyl-phosphate:glycerol-3-phosphate acyltransferase (C14:0) (APG3PAT140)
   Glycerol 3-phosphate + Tetradecanoyl-phosphate (n-C14:0) -> 1-tetradecanoyl-sn-glycerol 3-phosphate + H+ + Phosphate  (cytosol)
   Genes: plsY [WP_004850828_1]

5. 1-tetradecanoyl-sn-glycerol 3-phosphate O-acyltransferase (n-C14:0) (AGPAT140), EC 2.3.1.51
   1-tetradecanoyl-sn-glycerol 3-phosphate + Myristoyl-ACP (n-C14:0ACP) -> Acyl carrier protein + 1,2-ditetradecanoyl-sn-glycerol 3-phosphate  (cytosol)
   Genes: WP_081445866.1

6. CDP-diacylglycerol synthetase (n-C14:0) (DASYN140), EC 2.7.7.41
   CTP + H+ + 1,2-ditetradecanoyl-sn-glycerol 3-phosphate -> CDP-1,2-ditetradecanoylglycerol + Diphosphate  (cytosol)
   Genes: NQ536_RS05740 [WP_004853094_1] or NQ536_RS05815 [WP_044998006_1]

7. Phosphatidylglycerol synthase (n-C14:0) (PGSA140)
   CDP-1,2-ditetradecanoylglycerol + Glycerol 3-phosphate -> CMP + H+ + Phosphatidylglycerophosphate (ditetradecanoyl, n-C14:0)  (cytosol)
   Genes: pgsA [WP_004851117_1]

8. Phosphatidylglycerol phosphate phosphatase (n-C14:0) (PGPP140)
   H2O + Phosphatidylglycerophosphate (ditetradecanoyl, n-C14:0) -> Phosphatidylglycerol (ditetradecanoyl, n-C14:0) + Phosphate  (cytosol)

9. Acylphosphatase (C14:0) (APH140)
   H2O + Tetradecanoyl-phosphate (n-C14:0) -> 2 H+ + Phosphate + Tetradecanoate (n-C14:0)  (cytosol)
   Genes: NQ536_RS08035 [WP_004853903_1]

10. 2-acyl-glycerophospho-ethanolamine acyltransferase (n-C14:0) (2AGPEAT140)
   2-Acyl-sn-glycero-3-phosphoethanolamine (n-C14:0) + ATP + Tetradecanoate (n-C14:0) -> AMP + Phosphatidylethanolamine (ditetradecanoyl, n-C14:0) + Diphosphate  (cytosol)

11. Acyl-(acyl carrier protein):phosphate acyltransferase (C14:1) (ACPPAT141)
   H+ + Phosphate + Cis-tetradec-7-enoyl-[acyl-carrier protein] (n-C14:1) -> Acyl carrier protein + Tetradecanoyl-phosphate (n-C14:1)  (cytosol)

12. Acyl-phosphate:glycerol-3-phosphate acyltransferase (C14:1) (APG3PAT141)
   Glycerol 3-phosphate + Tetradecanoyl-phosphate (n-C14:1) -> 1-tetradec-7-enoyl-sn-glycerol 3-phosphate + H+ + Phosphate  (cytosol)
   Genes: plsY [WP_004850828_1]

13. 1-tetradec-7-enoyl-sn-glycerol 3-phosphate O-acyltransferase (n-C14:1) (AGPAT141), EC 2.3.1.51
   1-tetradec-7-enoyl-sn-glycerol 3-phosphate + Cis-tetradec-7-enoyl-[acyl-carrier protein] (n-C14:1) -> Acyl carrier protein + 1,2-ditetradec-7-enoyl-sn-glycerol 3-phosphate  (cytosol)

14. CDP-diacylglycerol synthetase (n-C14:1) (DASYN141), EC 2.7.7.41
   CTP + H+ + 1,2-ditetradec-7-enoyl-sn-glycerol 3-phosphate -> CDP-1,2-ditetradec-7-enoylglycerol + Diphosphate  (cytosol)
   Genes: NQ536_RS05740 [WP_004853094_1]

15. Phosphatidylglycerol synthase (n-C14:1) (PGSA141)
   CDP-1,2-ditetradec-7-enoylglycerol + Glycerol 3-phosphate -> CMP + H+ + Phosphatidylglycerophosphate (ditetradec-7-enoyl, n-C14:1)  (cytosol)

16. Phosphatidylglycerol phosphate phosphatase (n-C14:1) (PGPP141)
   H2O + Phosphatidylglycerophosphate (ditetradec-7-enoyl, n-C14:1) -> Phosphatidylglycerol (ditetradec-7-enoyl, n-C14:1) + Phosphate  (cytosol)

17. Acyl-(acyl carrier protein):phosphate acyltransferase (C16:0) (ACPPAT160)
   H+ + Palmitoyl-ACP (n-C16:0ACP) + Phosphate -> Acyl carrier protein + Hexadecanoyl-phosphate (n-C16:0)  (cytosol)

18. Acyl-phosphate:glycerol-3-phosphate acyltransferase (C16:0) (APG3PAT160)
   Glycerol 3-phosphate + Hexadecanoyl-phosphate (n-C16:0) -> 1-hexadecanoyl-sn-glycerol 3-phosphate + H+ + Phosphate  (cytosol)
   Genes: plsY [WP_004850828_1]

19. 1-hexadecanoyl-sn-glycerol 3-phosphate O-acyltransferase (n-C16:0) (AGPAT160), EC 2.3.1.51
   1-hexadecanoyl-sn-glycerol 3-phosphate + Palmitoyl-ACP (n-C16:0ACP) -> Acyl carrier protein + 1,2-dihexadecanoyl-sn-glycerol 3-phosphate  (cytosol)
   Genes: WP_081445866.1

20. CDP-diacylglycerol synthetase (n-C16:0) (DASYN160), EC 2.7.7.41
   CTP + H+ + 1,2-dihexadecanoyl-sn-glycerol 3-phosphate -> CDP-1,2-dihexadecanoylglycerol + Diphosphate  (cytosol)
   Genes: NQ536_RS05740 [WP_004853094_1] or NQ536_RS05815 [WP_044998006_1]

21. Phosphatidylglycerol synthase (n-C16:0) (PGSA160), EC 2.7.8.5
   CDP-1,2-dihexadecanoylglycerol + Glycerol 3-phosphate -> CMP + H+ + Phosphatidylglycerophosphate (dihexadecanoyl, n-C16:0)  (cytosol)
   Genes: pgsA [WP_004851117_1]

22. Phosphatidylglycerol phosphate phosphatase (n-C16:0) (PGPP160), EC 3.1.3.27
   H2O + Phosphatidylglycerophosphate (dihexadecanoyl, n-C16:0) -> Phosphatidylglycerol (dihexadecanoyl, n-C16:0) + Phosphate  (cytosol)

23. Phosphatidylserine syntase (n-C16:0) (PSSA160), EC 2.7.8.8
   CDP-1,2-dihexadecanoylglycerol + L-Serine -> CMP + H+ + Phosphatidylserine (dihexadecanoyl, n-C16:0)  (cytosol)
   Genes: NQ536_RS06245 [WP_004851074_1]

24. Phosphatidylserine decarboxylase (n-C16:0) (PSD160), EC 4.1.1.65
   H+ + Phosphatidylserine (dihexadecanoyl, n-C16:0) -> CO2 + Phosphatidylethanolamine (dihexadecanoyl, n-C16:0)  (cytosol)
   Genes: WP_004851072.1

25. Acylphosphatase (C16:0) (APH160)
   H2O + Hexadecanoyl-phosphate (n-C16:0) -> 2 H+ + Hexadecanoate (n-C16:0) + Phosphate  (cytosol)
   Genes: NQ536_RS08035 [WP_004853903_1]

26. Acyl-(acyl carrier protein):phosphate acyltransferase (C16:1) (ACPPAT161)
   H+ + Cis-hexadec-9-enoyl-[acyl-carrier protein] (n-C16:1) + Phosphate -> Acyl carrier protein + Hexadecanoyl-phosphate (n-C16:1)  (cytosol)

27. Acyl-phosphate:glycerol-3-phosphate acyltransferase (C16:1) (APG3PAT161)
   Glycerol 3-phosphate + Hexadecanoyl-phosphate (n-C16:1) -> 1-hexadec-9-enoyl-sn-glycerol 3-phosphate + H+ + Phosphate  (cytosol)
   Genes: plsY [WP_004850828_1]

28. 1-hexadec-7-enoyl-sn-glycerol 3-phosphate O-acyltransferase (n-C16:1) (AGPAT161), EC 2.3.1.51
   1-hexadec-9-enoyl-sn-glycerol 3-phosphate + Cis-hexadec-9-enoyl-[acyl-carrier protein] (n-C16:1) -> Acyl carrier protein + 1,2-dihexadec-9-enoyl-sn-glycerol 3-phosphate  (cytosol)
   Genes: WP_081445866.1

29. CDP-diacylglycerol synthetase (n-C16:1) (DASYN161), EC 2.7.7.41
   CTP + H+ + 1,2-dihexadec-9-enoyl-sn-glycerol 3-phosphate -> CDP-1,2-dihexadec-9-enoylglycerol + Diphosphate  (cytosol)
   Genes: NQ536_RS05740 [WP_004853094_1] or NQ536_RS05815 [WP_044998006_1]

30. Phosphatidylglycerol synthase (n-C16:1) (PGSA161), EC 2.7.8.5
   CDP-1,2-dihexadec-9-enoylglycerol + Glycerol 3-phosphate -> CMP + H+ + Phosphatidylglycerophosphate (dihexadec-9-enoyl, n-C16:1)  (cytosol)
   Genes: pgsA [WP_004851117_1]

31. Phosphatidylglycerol phosphate phosphatase (n-C16:1) (PGPP161), EC 3.1.3.27
   H2O + Phosphatidylglycerophosphate (dihexadec-9-enoyl, n-C16:1) -> Phosphatidylglycerol (dihexadec-9-enoyl, n-C16:1) + Phosphate  (cytosol)

32. Acylphosphatase (C16:1) (APH161)
   H2O + Hexadecanoyl-phosphate (n-C16:1) -> 2 H+ + Hexadecenoate (n-C16:1) + Phosphate  (cytosol)
   Genes: NQ536_RS08035 [WP_004853903_1]

33. 2-acyl-glycerophospho-ethanolamine acyltransferase (n-C16:1) (2AGPEAT161)
   2-Acyl-sn-glycero-3-phosphoethanolamine (n-C16:1) + ATP + Hexadecenoate (n-C16:1) -> AMP + Phosphatidylethanolamine (dihexadec-9enoyl, n-C16:1) + Diphosphate  (cytosol)

34. Diacylglycerol kinase (n-C12:0) (DAGK120)
   1,2-Diacyl-sn-glycerol (didodecanoyl, n-C12:0) + ATP -> ADP + H+ + 1,2-didodecanoyl-sn-glycerol 3-phosphate  (cytosol)

35. CDP-diacylglycerol synthetase (n-C12:0) (DASYN120), EC 2.7.7.41
   CTP + H+ + 1,2-didodecanoyl-sn-glycerol 3-phosphate -> CDP-1,2-didodecanoylglycerol + Diphosphate  (cytosol)
   Genes: NQ536_RS05740 [WP_004853094_1] or NQ536_RS05815 [WP_044998006_1]

36. Phosphatidylglycerol synthase (n-C12:0) (PGSA120), EC 2.7.8.5
   CDP-1,2-didodecanoylglycerol + Glycerol 3-phosphate -> CMP + H+ + Phosphatidylglycerophosphate (didodecanoyl, n-C12:0)  (cytosol)
   Genes: pgsA [WP_004851117_1]

37. Phosphatidylglycerol phosphate phosphatase (n-C14:0) (PGPP120), EC 3.1.3.27
   H2O + Phosphatidylglycerophosphate (didodecanoyl, n-C12:0) -> Phosphatidylglycerol (didodecanoyl, n-C12:0) + Phosphate  (cytosol)

38. Glycerophosphodiester phosphodiesterase (Glycerophosphoglycerol) (GPDDA4), EC 3.1.4.46
   Glycerophosphoglycerol + H2O -> Glycerol + Glycerol 3-phosphate + H+  (cytosol)
   Genes: WP_004853212.1

39. Glycerol-3-phosphate acyltransferase (C12:0) (G3PAT120), EC 2.3.1.15
   Dodecanoyl-ACP (n-C12:0ACP) + Glycerol 3-phosphate -> 1-dodecanoyl-sn-glycerol 3-phosphate + Acyl carrier protein  (cytosol)
   Genes: plsX [WP_022058976_1]

40. 1-tetradecanoyl-sn-glycerol 3-phosphate O-acyltransferase (n-C12:0) (AGPAT120), EC 2.3.1.51
   1-dodecanoyl-sn-glycerol 3-phosphate + Dodecanoyl-ACP (n-C12:0ACP) -> Acyl carrier protein + 1,2-didodecanoyl-sn-glycerol 3-phosphate  (cytosol)
   Genes: WP_081445866.1

41. Glycerol-3-phosphate acyltransferase (C14:0) (G3PAT140), EC 2.3.1.15
   Glycerol 3-phosphate + Myristoyl-ACP (n-C14:0ACP) -> 1-tetradecanoyl-sn-glycerol 3-phosphate + Acyl carrier protein  (cytosol)
   Genes: plsX [WP_022058976_1]

42. Glycerol-3-phosphate acyltransferase (C16:0) (G3PAT160), EC 2.3.1.15
   Glycerol 3-phosphate + Palmitoyl-ACP (n-C16:0ACP) -> 1-hexadecanoyl-sn-glycerol 3-phosphate + Acyl carrier protein  (cytosol)
   Genes: plsX [WP_022058976_1]

43. Glycerol-3-phosphate acyltransferase (C16:1) (G3PAT161), EC 2.3.1.15
   Glycerol 3-phosphate + Cis-hexadec-9-enoyl-[acyl-carrier protein] (n-C16:1) -> 1-hexadec-9-enoyl-sn-glycerol 3-phosphate + Acyl carrier protein  (cytosol)
   Genes: plsX [WP_022058976_1]

44. Glycerol-3-phosphate acyltransferase (C18:0) (G3PAT180), EC 2.3.1.15
   Glycerol 3-phosphate + Octadecanoyl-ACP (n-C18:0ACP) -> 1-octadecanoyl-sn-glycerol 3-phosphate + Acyl carrier protein  (cytosol)
   Genes: plsX [WP_022058976_1]

45. 1-octadecanoyl-sn-glycerol 3-phosphate O-acyltransferase (n-C18:0) (AGPAT180), EC 2.3.1.51
   1-octadecanoyl-sn-glycerol 3-phosphate + Octadecanoyl-ACP (n-C18:0ACP) -> Acyl carrier protein + 1,2-dioctadecanoyl-sn-glycerol 3-phosphate  (cytosol)
   Genes: WP_081445866.1

46. CDP-diacylglycerol synthetase (n-C18:0) (DASYN180), EC 2.7.7.41
   CTP + H+ + 1,2-dioctadecanoyl-sn-glycerol 3-phosphate -> CDP-1,2-dioctadecanoylglycerol + Diphosphate  (cytosol)
   Genes: NQ536_RS05740 [WP_004853094_1] or NQ536_RS05815 [WP_044998006_1]

47. Phosphatidylglycerol synthase (n-C18:0) (PGSA180), EC 2.7.8.5
   CDP-1,2-dioctadecanoylglycerol + Glycerol 3-phosphate -> CMP + H+ + Phosphatidylglycerophosphate (dioctadecanoyl, n-C18:0)  (cytosol)
   Genes: pgsA [WP_004851117_1]

48. Phosphatidylglycerol phosphate phosphatase (n-C18:0) (PGPP180), EC 3.1.3.27
   H2O + Phosphatidylglycerophosphate (dioctadecanoyl, n-C18:0) -> Phosphatidylglycerol (dioctadecanoyl, n-C18:0) + Phosphate  (cytosol)

49. Phosphatidylserine syntase (n-C18:0) (PSSA180), EC 2.7.8.8
   CDP-1,2-dioctadecanoylglycerol + L-Serine -> CMP + H+ + Phosphatidylserine (dioctadecanoyl, n-C18:0)  (cytosol)
   Genes: NQ536_RS06245 [WP_004851074_1]

50. Phosphatidylserine decarboxylase (n-C18:0) (PSD180), EC 4.1.1.65
   H+ + Phosphatidylserine (dioctadecanoyl, n-C18:0) -> CO2 + Phosphatidylethanolamine (dioctadecanoyl, n-C18:0)  (cytosol)
   Genes: WP_004851072.1

51. Glycerol-3-phosphate acyltransferase (C18:1) (G3PAT181), EC 2.3.1.15
   Glycerol 3-phosphate + Cis-octadec-11-enoyl-[acyl-carrier protein] (n-C18:1) -> 1-octadec-11-enoyl-sn-glycerol 3-phosphate + Acyl carrier protein  (cytosol)
   Genes: plsX [WP_022058976_1]

52. 1-octadec-7-enoyl-sn-glycerol 3-phosphate O-acyltransferase (n-C18:1) (AGPAT181), EC 2.3.1.51
   1-octadec-11-enoyl-sn-glycerol 3-phosphate + Cis-octadec-11-enoyl-[acyl-carrier protein] (n-C18:1) -> Acyl carrier protein + 1,2-dioctadec-11-enoyl-sn-glycerol 3-phosphate  (cytosol)
   Genes: WP_081445866.1

53. CDP-diacylglycerol synthetase (n-C18:1) (DASYN181), EC 2.7.7.41
   CTP + H+ + 1,2-dioctadec-11-enoyl-sn-glycerol 3-phosphate -> CDP-1,2-dioctadec-11-enoylglycerol + Diphosphate  (cytosol)
   Genes: NQ536_RS05740 [WP_004853094_1] or NQ536_RS05815 [WP_044998006_1]

54. Phosphatidylglycerol synthase (n-C18:1) (PGSA181), EC 2.7.8.5
   CDP-1,2-dioctadec-11-enoylglycerol + Glycerol 3-phosphate -> CMP + H+ + Phosphatidylglycerophosphate (dioctadec-11-enoyl, n-C18:1)  (cytosol)
   Genes: pgsA [WP_004851117_1]

55. Phosphatidylglycerol phosphate phosphatase (n-C18:1) (PGPP181), EC 3.1.3.27
   H2O + Phosphatidylglycerophosphate (dioctadec-11-enoyl, n-C18:1) -> Phosphatidylglycerol (dioctadec-11-enoyl, n-C18:1) + Phosphate  (cytosol)

56. Phosphatidylserine syntase (n-C18:1) (PSSA181), EC 2.7.8.8
   CDP-1,2-dioctadec-11-enoylglycerol + L-Serine -> CMP + H+ + Phosphatidylserine (dioctadec-11-enoyl, n-C18:1)  (cytosol)

57. Phosphatidylserine decarboxylase (n-C18:1) (PSD181), EC 4.1.1.65
   H+ + Phosphatidylserine (dioctadec-11-enoyl, n-C18:1) -> CO2 + Phosphatidylethanolamine (dioctadec-11-enoyl, n-C18:1)  (cytosol)
   Genes: WP_004851072.1

58. Glycerol-3-phosphate dehydrogenase (NAD) (G3PD1), EC 1.1.1.94
   Glycerol 3-phosphate + NAD+ <-> Dihydroxyacetone phosphate + H+ + NADH  (cytosol)
   Genes: NQ536_RS06870 [WP_004850827_1]

59. Lysophospholipase L2 (2-acylglycerophosphoethanolamine, n-C16:0) (LPLIPAL2E160), EC 3.1.1.5
   2-Acyl-sn-glycero-3-phosphoethanolamine (n-C16:0) + H2O -> Sn-Glycero-3-phosphoethanolamine + H+ + Hexadecanoate (n-C16:0)  (cytosol)
   Genes: NQ536_RS11560 [WP_004853318_1]

60. Glycerophosphodiester phosphodiesterase (Glycerophosphoethanolamine) (GPDDA2), EC 3.1.4.46
   Sn-Glycero-3-phosphoethanolamine + H2O -> Ethanolamine + Glycerol 3-phosphate + H+  (cytosol)
   Genes: WP_004853212.1

61. Lysophospholipase L2 (2-acylglycerophosphoethanolamine, n-C18:0) (LPLIPAL2E180), EC 3.1.1.5
   2-Acyl-sn-glycero-3-phosphoethanolamine (n-C18:0) + H2O -> Sn-Glycero-3-phosphoethanolamine + H+ + Octadecanoate (n-C18:0)  (cytosol)
   Genes: NQ536_RS11560 [WP_004853318_1]

62. Phosphatidylglycerol phosphate phosphatase (periplasm, n-C14:0) (PGPP120pp), EC 3.1.3.27
   H2O + Phosphatidylglycerophosphate (didodecanoyl, n-C12:0) -> Phosphatidylglycerol (didodecanoyl, n-C12:0) + Phosphate  (periplasm)

63. Cardiolipin synthase (periplasmic, n-C12:0) (CLPNS120pp)
   2 Phosphatidylglycerol (didodecanoyl, n-C12:0) <-> Cardiolipin (tetradodecanoyl, n-C12:0) + Glycerol  (periplasm)
   Genes: NQ536_RS02415 [WP_004851519_1]

64. Cardiolipin hydrolase (periplasm, n-C12:0) (CLPNH120pp)
   Cardiolipin (tetradodecanoyl, n-C12:0) + H2O -> H+ + 1,2-didodecanoyl-sn-glycerol 3-phosphate + Phosphatidylglycerol (didodecanoyl, n-C12:0)  (periplasm)

65. Phosphatidate phosphatase (periplasmic, n-C12:0) (PAPA120pp)
   H2O + 1,2-didodecanoyl-sn-glycerol 3-phosphate -> 1,2-Diacyl-sn-glycerol (didodecanoyl, n-C12:0) + Phosphate  (periplasm)

66. Phospholipase A2 (phosphatidate, n-C12:0) (periplasm) (PLIPA2A120pp), EC 3.1.1.4
   H2O + 1,2-didodecanoyl-sn-glycerol 3-phosphate -> 1-dodecanoyl-sn-glycerol 3-phosphate + Dodecanoate (n-C12:0) + H+  (periplasm)

67. Lysophospholipase L1 (2-acylglycerophosphotidate, n-C12:0) (periplasm) (LPLIPAL1A120pp), EC 3.1.1.5
   1-dodecanoyl-sn-glycerol 3-phosphate + H2O -> Dodecanoate (n-C12:0) + Glycerol 3-phosphate + H+  (periplasm)
   Genes: NQ536_RS01830 [WP_004851751_1]

68. Cardiolipin synthase (periplasmic, n-C14:0) (CLPNS140pp)
   2 Phosphatidylglycerol (ditetradecanoyl, n-C14:0) <-> Cardiolipin (tetratetradecanoyl, n-C14:0) + Glycerol  (periplasm)
   Genes: NQ536_RS02415 [WP_004851519_1]

69. Cardiolipin hydrolase (periplasm, n-C14:0) (CLPNH140pp)
   Cardiolipin (tetratetradecanoyl, n-C14:0) + H2O -> H+ + 1,2-ditetradecanoyl-sn-glycerol 3-phosphate + Phosphatidylglycerol (ditetradecanoyl, n-C14:0)  (periplasm)

70. Phospholipase A2 (phosphatidate, n-C14:0) (periplasm) (PLIPA2A140pp), EC 3.1.1.4
   H2O + 1,2-ditetradecanoyl-sn-glycerol 3-phosphate -> 1-tetradecanoyl-sn-glycerol 3-phosphate + H+ + Tetradecanoate (n-C14:0)  (periplasm)

71. Lysophospholipase L1 (2-acylglycerophosphotidate, n-C14:0) (periplasm) (LPLIPAL1A140pp), EC 3.1.1.5
   1-tetradecanoyl-sn-glycerol 3-phosphate + H2O -> Glycerol 3-phosphate + H+ + Tetradecanoate (n-C14:0)  (periplasm)
   Genes: NQ536_RS01830 [WP_004851751_1]

72. Cardiolipin synthase (periplasmic, n-C16:0) (CLPNS160pp)
   2 Phosphatidylglycerol (dihexadecanoyl, n-C16:0) <-> Cardiolipin (tetrahexadecanoyl, n-C16:0) + Glycerol  (periplasm)
   Genes: NQ536_RS02415 [WP_004851519_1]

73. Cardiolipin hydrolase (periplasm, n-C16:0) (CLPNH160pp)
   Cardiolipin (tetrahexadecanoyl, n-C16:0) + H2O -> H+ + 1,2-dihexadecanoyl-sn-glycerol 3-phosphate + Phosphatidylglycerol (dihexadecanoyl, n-C16:0)  (periplasm)

74. Phospholipase A2 (phosphatidate, n-C16:0) (periplasm) (PLIPA2A160pp), EC 3.1.1.4
   H2O + 1,2-dihexadecanoyl-sn-glycerol 3-phosphate -> 1-hexadecanoyl-sn-glycerol 3-phosphate + H+ + Hexadecanoate (n-C16:0)  (periplasm)

75. Lysophospholipase L1 (2-acylglycerophosphotidate, n-C16:0) (periplasm) (LPLIPAL1A160pp), EC 3.1.1.5
   1-hexadecanoyl-sn-glycerol 3-phosphate + H2O -> Glycerol 3-phosphate + H+ + Hexadecanoate (n-C16:0)  (periplasm)
   Genes: NQ536_RS01830 [WP_004851751_1]

76. Cardiolipin synthase (periplasmic, n-C16:1) (CLPNS161pp)
   2 Phosphatidylglycerol (dihexadec-9-enoyl, n-C16:1) <-> Cardiolipin (tetrahexadec-9-enoyl, n-C16:1) + Glycerol  (periplasm)
   Genes: NQ536_RS02415 [WP_004851519_1]

77. Cardiolipin hydrolase (periplasm, n-C16:1) (CLPNH161pp)
   Cardiolipin (tetrahexadec-9-enoyl, n-C16:1) + H2O -> H+ + 1,2-dihexadec-9-enoyl-sn-glycerol 3-phosphate + Phosphatidylglycerol (dihexadec-9-enoyl, n-C16:1)  (periplasm)

78. Phospholipase A2 (phosphatidate, n-C16:1) (periplasm) (PLIPA2A161pp)
   H2O + 1,2-dihexadec-9-enoyl-sn-glycerol 3-phosphate -> 1-hexadec-9-enoyl-sn-glycerol 3-phosphate + H+ + Hexadecenoate (n-C16:1)  (periplasm)

79. Lysophospholipase L1 (2-acylglycerophosphotidate, n-C16:1) (periplasm) (LPLIPAL1A161pp)
   1-hexadec-9-enoyl-sn-glycerol 3-phosphate + H2O -> Glycerol 3-phosphate + H+ + Hexadecenoate (n-C16:1)  (periplasm)
   Genes: NQ536_RS01830 [WP_004851751_1]

80. Cardiolipin synthase (periplasmic, n-C18:0) (CLPNS180pp)
   2 Phosphatidylglycerol (dioctadecanoyl, n-C18:0) <-> Cardiolipin (tetraoctadecanoyl, n-C18:0) + Glycerol  (periplasm)
   Genes: NQ536_RS02415 [WP_004851519_1]

81. Cardiolipin hydrolase (periplasm, n-C18:0) (CLPNH180pp)
   Cardiolipin (tetraoctadecanoyl, n-C18:0) + H2O -> H+ + 1,2-dioctadecanoyl-sn-glycerol 3-phosphate + Phosphatidylglycerol (dioctadecanoyl, n-C18:0)  (periplasm)

82. Phospholipase A2 (phosphatidate, n-C18:0) (periplasm) (PLIPA2A180pp), EC 3.1.1.4
   H2O + 1,2-dioctadecanoyl-sn-glycerol 3-phosphate -> 1-octadecanoyl-sn-glycerol 3-phosphate + H+ + Octadecanoate (n-C18:0)  (periplasm)

83. Lysophospholipase L1 (2-acylglycerophosphotidate, n-C18:0) (periplasm) (LPLIPAL1A180pp), EC 3.1.1.5
   1-octadecanoyl-sn-glycerol 3-phosphate + H2O -> Glycerol 3-phosphate + H+ + Octadecanoate (n-C18:0)  (periplasm)
   Genes: NQ536_RS01830 [WP_004851751_1]

84. Cardiolipin synthase (periplasmic, n-C18:1) (CLPNS181pp)
   2 Phosphatidylglycerol (dioctadec-11-enoyl, n-C18:1) <-> Cardiolipin (tetraoctadec-11-enoyl, n-C18:1) + Glycerol  (periplasm)
   Genes: NQ536_RS02415 [WP_004851519_1]

85. Cardiolipin hydrolase (periplasm, n-C18:1) (CLPNH181pp)
   Cardiolipin (tetraoctadec-11-enoyl, n-C18:1) + H2O -> H+ + 1,2-dioctadec-11-enoyl-sn-glycerol 3-phosphate + Phosphatidylglycerol (dioctadec-11-enoyl, n-C18:1)  (periplasm)

86. Phospholipase A2 (phosphatidate, n-C18:1) (periplasm) (PLIPA2A181pp)
   H2O + 1,2-dioctadec-11-enoyl-sn-glycerol 3-phosphate -> 1-octadec-11-enoyl-sn-glycerol 3-phosphate + H+ + Octadecenoate (n-C18:1)  (periplasm)

87. Lysophospholipase L1 (2-acylglycerophosphotidate, n-C18:1) (periplasm) (LPLIPAL1A181pp)
   1-octadec-11-enoyl-sn-glycerol 3-phosphate + H2O -> Glycerol 3-phosphate + H+ + Octadecenoate (n-C18:1)  (periplasm)
   Genes: NQ536_RS01830 [WP_004851751_1]

88. Phosphatidylglycerol phosphate phosphatase (periplasm, n-C14:0) (PGPP140pp)
   H2O + Phosphatidylglycerophosphate (ditetradecanoyl, n-C14:0) -> Phosphatidylglycerol (ditetradecanoyl, n-C14:0) + Phosphate  (periplasm)

89. Phosphatidylglycerol phosphate phosphatase (periplasm, n-C14:1) (PGPP141pp)
   H2O + Phosphatidylglycerophosphate (ditetradec-7-enoyl, n-C14:1) -> Phosphatidylglycerol (ditetradec-7-enoyl, n-C14:1) + Phosphate  (periplasm)

90. Phospholipase A2 (phosphatidylglycerol, n-C14:1) (periplasm) (PLIPA2G141pp)
   H2O + Phosphatidylglycerol (ditetradec-7-enoyl, n-C14:1) -> 1-Acyl-sn-glycero-3-phosphoglycerol (n-C14:1) + H+ + Tetradecenoate (n-C14:1)  (periplasm)

91. Lysophospholipase L1 (2-acylglycerophosphoglycerol, n-C14:1) (periplasm) (LPLIPAL1G141pp)
   1-Acyl-sn-glycero-3-phosphoglycerol (n-C14:1) + H2O -> Glycerophosphoglycerol + H+ + Tetradecenoate (n-C14:1)  (periplasm)
   Genes: NQ536_RS01830 [WP_004851751_1]

92. Phosphatidylglycerol phosphate phosphatase (periplasm, n-C16:0) (PGPP160pp), EC 3.1.3.27
   H2O + Phosphatidylglycerophosphate (dihexadecanoyl, n-C16:0) -> Phosphatidylglycerol (dihexadecanoyl, n-C16:0) + Phosphate  (periplasm)

93. Phosphatidylglycerol phosphate phosphatase (periplasm, n-C16:1) (PGPP161pp), EC 3.1.3.27
   H2O + Phosphatidylglycerophosphate (dihexadec-9-enoyl, n-C16:1) -> Phosphatidylglycerol (dihexadec-9-enoyl, n-C16:1) + Phosphate  (periplasm)

94. Phosphatidylglycerol phosphate phosphatase (periplasm, n-C18:0) (PGPP180pp), EC 3.1.3.27
   H2O + Phosphatidylglycerophosphate (dioctadecanoyl, n-C18:0) -> Phosphatidylglycerol (dioctadecanoyl, n-C18:0) + Phosphate  (periplasm)

95. Phosphatidylglycerol phosphate phosphatase (periplasm, n-C18:1) (PGPP181pp), EC 3.1.3.27
   H2O + Phosphatidylglycerophosphate (dioctadec-11-enoyl, n-C18:1) -> Phosphatidylglycerol (dioctadec-11-enoyl, n-C18:1) + Phosphate  (periplasm)

96. Phospholipase A1 (phosphatidylethanolamine, n-C12:0) (periplasm) (PLIPA1E120pp)
   H2O + Phosphatidylethanolamine (didodecanoyl, n-C12:0) -> 2-Acyl-sn-glycero-3-phosphoethanolamine (n-C12:0) + Dodecanoate (n-C12:0) + H+  (periplasm)

97. Phospholipase A1 (phosphatidylethanolamine, n-C14:0) (periplasm) (PLIPA1E140pp)
   H2O + Phosphatidylethanolamine (ditetradecanoyl, n-C14:0) -> 2-Acyl-sn-glycero-3-phosphoethanolamine (n-C14:0) + H+ + Tetradecanoate (n-C14:0)  (periplasm)

98. Phospholipase A1 (phosphatidylethanolamine, n-C14:1) (periplasm) (PLIPA1E141pp)
   H2O + Phosphatidylethanolamine (ditetradec-7-enoyl, n-C14:1) -> 2-Acyl-sn-glycero-3-phosphoethanolamine (n-C14:1) + H+ + Tetradecenoate (n-C14:1)  (periplasm)

99. Phospholipase A1 (phosphatidylethanolamine, n-C16:0) (periplasm) (PLIPA1E160pp), EC 3.1.1.32
   H2O + Phosphatidylethanolamine (dihexadecanoyl, n-C16:0) -> 2-Acyl-sn-glycero-3-phosphoethanolamine (n-C16:0) + H+ + Hexadecanoate (n-C16:0)  (periplasm)

100. Phospholipase A1 (phosphatidylethanolamine, n-C16:1) (periplasm) (PLIPA1E161pp)
   H2O + Phosphatidylethanolamine (dihexadec-9enoyl, n-C16:1) -> 2-Acyl-sn-glycero-3-phosphoethanolamine (n-C16:1) + H+ + Hexadecenoate (n-C16:1)  (periplasm)

101. Phospholipase A1 (phosphatidylethanolamine, n-C18:0) (periplasm) (PLIPA1E180pp), EC 3.1.1.32
   H2O + Phosphatidylethanolamine (dioctadecanoyl, n-C18:0) -> 2-Acyl-sn-glycero-3-phosphoethanolamine (n-C18:0) + H+ + Octadecanoate (n-C18:0)  (periplasm)

102. Phospholipase A2 (phosphatidylethanolamine, n-C18:1) (periplasm) (PLIPA2E181pp)
   H2O + Phosphatidylethanolamine (dioctadec-11-enoyl, n-C18:1) -> 1-Acyl-sn-glycero-3-phosphoethanolamine (n-C18:1) + H+ + Octadecenoate (n-C18:1)  (periplasm)

103. Lysophospholipase L1 (2-acylglycerophosphoethanolamine, n-C18:1) (periplasm) (LPLIPAL1E181pp)
   1-Acyl-sn-glycero-3-phosphoethanolamine (n-C18:1) + H2O -> Sn-Glycero-3-phosphoethanolamine + H+ + Octadecenoate (n-C18:1)  (periplasm)
   Genes: NQ536_RS01830 [WP_004851751_1]